Pentose phosphate pathway - Bacillus subtilis subsp. natto BEST195
KEGG pathway bso00030
Organism: Bacillus subtilis subsp. natto BEST195 (Prokaryotes > Bacteria > Bacilli > Bacillus)
Derived from the reference map by orthology, which does not show that the pathway is active here.
Class: Metabolism > Carbohydrate metabolism

[Pentose phosphate pathway (Pentose phosphate cycle) (module M00004, complete in this genome)]
(1) beta-D-Glucose 6-phosphate => D-Glucono-1,5-lactone 6-phosphate. beta-D-Glucose 6-phosphate + NADP+ <=> D-Glucono-1,5-lactone 6-phosphate + NADPH + H+ (R02736, EC 1.1.1.363, 1.1.1.49). Catalysed by glucose-6-phosphate 1-dehydrogenase: zwf (BSNT_08814). Alternatively: beta-D-Glucose 6-phosphate + NAD+ <=> D-Glucono-1,5-lactone 6-phosphate + NADH + H+ (R10907, EC 1.1.1.363). Catalysed by glucose-6-phosphate 1-dehydrogenase: zwf.
(2) D-Glucono-1,5-lactone 6-phosphate => 6-Phospho-D-gluconate. D-Glucono-1,5-lactone 6-phosphate + H2O <=> 6-Phospho-D-gluconate (R02035, EC 3.1.1.31). Catalysed by 6-phosphogluconolactonase: ykgB (BSNT_07786).
(3) 6-Phospho-D-gluconate => D-Ribulose 5-phosphate. 6-Phospho-D-gluconate + NADP+ <=> D-Ribulose 5-phosphate + CO2 + NADPH + H+ (R01528, EC 1.1.1.44). Catalysed by 6-phosphogluconate dehydrogenase: yqjI (BSNT_08815), yqeC (BSNT_09020), gntZ (BSNT_10696). Alternatively: 6-Phospho-D-gluconate + NAD+ <=> D-Ribulose 5-phosphate + CO2 + NADH + H+ (R10221, EC 1.1.1.343). Catalysed by 6-phosphogluconate dehydrogenase: yqjI, yqeC, gntZ.
(4) D-Ribulose 5-phosphate <=> D-Xylulose 5-phosphate (R01529, EC 5.1.3.1). Catalysed by ribulose-phosphate 3-epimerase: rpe (BSNT_08091).
(5) From the product of step 3: D-Ribulose 5-phosphate <=> D-Ribose 5-phosphate. D-Ribose 5-phosphate <=> D-Ribulose 5-phosphate (R01056, EC 5.3.1.6). Catalysed by ribose 5-phosphate isomerase B: rpiB (BSNT_10346).
(6) D-Ribose 5-phosphate + D-Xylulose 5-phosphate <=> Sedoheptulose 7-phosphate + D-Glyceraldehyde 3-phosphate. Sedoheptulose 7-phosphate + D-Glyceraldehyde 3-phosphate <=> D-Ribose 5-phosphate + D-Xylulose 5-phosphate (R01641, EC 2.2.1.1). Catalysed by transketolase: tkt (BSNT_08370).
(7) Sedoheptulose 7-phosphate + D-Glyceraldehyde 3-phosphate <=> D-Erythrose 4-phosphate + D-Fructose 6-phosphate (R08575, EC 2.2.1.2). Catalysed by transaldolase: ywjH (BSNT_10367).
(8) D-Erythrose 4-phosphate + D-Xylulose 5-phosphate <=> D-Fructose 6-phosphate + D-Glyceraldehyde 3-phosphate. D-Fructose 6-phosphate + D-Glyceraldehyde 3-phosphate <=> D-Erythrose 4-phosphate + D-Xylulose 5-phosphate (R01067, EC 2.2.1.1). Catalysed by transketolase: tkt.
(9) D-Fructose 6-phosphate <=> alpha-D-Glucose 6-phosphate. alpha-D-Glucose 6-phosphate <=> D-Fructose 6-phosphate (R13199, EC 5.3.1.9). Catalysed by glucose-6-phosphate isomerase: pgi (BSNT_09596).
(10) alpha-D-Glucose 6-phosphate <=> beta-D-Glucose 6-phosphate (R02739, EC 5.3.1.9). Catalysed by glucose-6-phosphate isomerase: pgi.

[Formaldehyde assimilation, ribulose monophosphate pathway (module M00345, complete in this genome)]
(1) D-Ribulose 5-phosphate + Formaldehyde <=> D-arabino-Hex-3-ulose 6-phosphate (R05338, EC 4.1.2.43). Catalysed by 3-hexulose-6-phosphate synthase: hxlA (BSNT_06681).
(2) D-arabino-Hex-3-ulose 6-phosphate <=> D-Fructose 6-phosphate (R05339, EC 5.3.1.27). Catalysed by 6-phospho-3-hexuloisomerase: hxlB (BSNT_06680).
(3) D-Fructose 6-phosphate => D-Fructose 1,6-bisphosphate. ATP + D-Fructose 6-phosphate <=> ADP + D-Fructose 1,6-bisphosphate (R00756, EC 2.7.1.11). Catalysed by 6-phosphofructokinase 1: pfkA (BSNT_09342).
(4) D-Fructose 1,6-bisphosphate <=> D-Glyceraldehyde 3-phosphate. D-Fructose 1,6-bisphosphate <=> Glycerone phosphate + D-Glyceraldehyde 3-phosphate (R01068, EC 4.1.2.13). Catalysed by fructose-bisphosphate aldolase, class II: fbaA (BSNT_10368).

[Further reactions]
- 2-Dehydro-3-deoxy-6-phospho-D-gluconate <=> D-Glyceraldehyde 3-phosphate + Pyruvate (R05605, EC 4.1.2.14). Catalysed by 2-dehydro-3-deoxyphosphogluconate aldolase / (4S)-4-hydroxy-2-oxoglutarate aldolase: kdgA (BSNT_08604).
- D-Ribose 5-phosphate <=> 5-Phospho-alpha-D-ribose 1-diphosphate. ATP + D-Ribose 5-phosphate <=> AMP + 5-Phospho-alpha-D-ribose 1-diphosphate (R01049, EC 2.7.6.1). Catalysed by ribose-phosphate pyrophosphokinase: prs (BSNT_00088).
- 2-Dehydro-3-deoxy-D-gluconate => 2-Dehydro-3-deoxy-6-phospho-D-gluconate. ATP + 2-Dehydro-3-deoxy-D-gluconate <=> ADP + 2-Dehydro-3-deoxy-6-phospho-D-gluconate (R01541, EC 2.7.1.45). Catalysed by 2-dehydro-3-deoxygluconokinase: kdgK (BSNT_08605).
- D-Fructose 1,6-bisphosphate => D-Fructose 6-phosphate. D-Fructose 1,6-bisphosphate + H2O <=> D-Fructose 6-phosphate + Orthophosphate (R00762, EC 3.1.3.11). Catalysed by fructose-1,6-bisphosphatase II: glpX (BSNT_10364); fructose-1,6-bisphosphatase III: fbp (BSNT_10705).
- alpha-D-Glucose 6-phosphate <=> beta-D-Fructose 6-phosphate (R02740, EC 5.3.1.9). Catalysed by glucose-6-phosphate isomerase: pgi.
- D-Gluconic acid => 6-Phospho-D-gluconate. ATP + D-Gluconic acid <=> ADP + 6-Phospho-D-gluconate (R01737, EC 2.7.1.12). Catalysed by gluconokinase: gntK (BSNT_10694).
- D-Gluconic acid <=> 2-Keto-D-gluconic acid. D-Gluconic acid + NADP+ <=> 2-Keto-D-gluconic acid + NADPH + H+ (R01739, EC 1.1.1.215). Catalysed by glyoxylate/hydroxypyruvate/2-ketogluconate reductase: yvcT (BSNT_10095).
- D-Ribose <=> D-Ribose 5-phosphate. ATP + D-Ribose <=> ADP + D-Ribose 5-phosphate (R01051, EC 2.7.1.15). Catalysed by ribokinase: rbsK (BSNT_10236).
- alpha-D-Ribose 1-phosphate <=> D-Ribose 5-phosphate (R01057, EC 5.4.2.2, 5.4.2.7). Catalysed by phosphoglucomutase: yhxB (BSNT_07363); phosphopentomutase: drm (BSNT_08770).
- beta-D-Glucose <=> D-Glucono-1,5-lactone. beta-D-Glucose + NAD+ <=> D-Glucono-1,5-lactone + NADH + H+ (R01520, EC 1.1.1.47). Catalysed by glucose 1-dehydrogenase: ycdF (BSNT_06602), gdh (BSNT_06735).
- beta-D-Glucose <=> D-Glucono-1,5-lactone. beta-D-Glucose + NADP+ <=> D-Glucono-1,5-lactone + NADPH + H+ (R01521, EC 1.1.1.47). Catalysed by glucose 1-dehydrogenase: ycdF, gdh.
- 2-Deoxy-D-ribose 1-phosphate <=> 2-Deoxy-D-ribose 5-phosphate (R02749, EC 5.4.2.7). Catalysed by phosphopentomutase: drm.
- 2-Deoxy-D-ribose 5-phosphate <=> D-Glyceraldehyde 3-phosphate. 2-Deoxy-D-ribose 5-phosphate <=> D-Glyceraldehyde 3-phosphate + Acetaldehyde (R01066, EC 4.1.2.4). Catalysed by deoxyribose-phosphate aldolase: dra (BSNT_10626).
- Deoxyribose <=> 2-Deoxy-D-ribose 5-phosphate. 2-Deoxy-D-ribose 5-phosphate + ADP <=> Deoxyribose + ATP (R02750, EC 2.7.1.15). Catalysed by ribokinase: rbsK.

[Modules complete in this genome]
- Formaldehyde assimilation, ribulose monophosphate pathway (M00345)
- Pentose phosphate pathway (Pentose phosphate cycle) (M00004)
- PRPP biosynthesis, ribose-5P => PRPP (M00005)
- Pentose phosphate pathway, oxidative phase, glucose-6P => ribulose-5P (M00006)
- Pentose phosphate pathway, non-oxidative phase, fructose-6P => ribose-5P (M00007)
- Galacturonate degradation, bacteria, galacturonate => pyruvate + glyceraldehyde-3P (M00631)
